One subsystem of SRR9274652.asm1 (Gibbons-Lab/2021_microbiome_course_data), a genome-scale metabolic model of an organism or community that the file does not name: 4 reactions and 3 genes.
The model file names no subsystems; reactions are grouped by the subsystem or pathway that their identifiers have in BiGG, VMH, KEGG or MetaCyc, so a group may be only a fragment of its pathway.

1. 2-dehydro-3-deoxy-phosphogluconate aldolase, EC 4.1.3.16, 4.1.3.42
   4 Hydroxy 2 oxoglutarate <-> Glyoxylate + Pyruvate  (cytosol)

2. Glyoxylate oxidase
   Glyoxylate + H2O + NAD+ -> 2 H+ + NADH + Oxalate  (cytosol)
   Genes: k141_28_206

3. Serine-glyoxilate aminotransferase, EC 2.6.1.45
   Glyoxylate + L-Serine <-> Glycine + Hydroxypyruvate  (cytosol)

4. (3R)-3-Hydroxybutanoyl-CoA hydro-lyase, EC 4.2.1.55
   (R)-3-Hydroxybutyryl-CoA <-> Crotonoyl-CoA + H2O  (cytosol)
   Genes: k141_32_473 or k141_32_474

Subsystem: Glyoxylate and dicarboxylate metabolism